KBase model GCF_001548015.1: Reactions with no subsystem (part 2 of 2)
Organism: Methylobacterium aquaticum
234 reactions and 263 genes.

reaction | equation | compartment | EC | gene rule | PMID
rxn05376_c0: 12-methyl-3-oxo-tetra-decanoyl-ACP:NADP+ oxidoreductase | NADPH + H+ + 12-methyl-3-oxo-tetra-decanoyl-ACP <-> NADP + 12-methyl-3-hydroxy-tetra-decanoyl-ACP | cytosol | 1.1.1.0 | Maq22A_RS12150 and Maq22A_RS05885 and Maq22A_RS31810 and Maq22A_RS01205 and Maq22A_RS11050 and Maq22A_RS07705 and Maq22A_RS22065 and Maq22A_RS18005 and Maq22A_RS32225 and Maq22A_RS25425 and Maq22A_RS06425 and Maq22A_RS16320 and Maq22A_RS14665 and Maq22A_RS32000 and Maq22A_RS27380 and Maq22A_RS04560 and Maq22A_RS21390 and Maq22A_RS31960 and Maq22A_RS19770 and Maq22A_RS14125 and Maq22A_RS09235 and Maq22A_RS18695 and Maq22A_RS06155 | -
rxn05377_c0: 12-methyl-3-hydroxy-tetra-decanoyl-ACP hydro-lyase | 12-methyl-3-hydroxy-tetra-decanoyl-ACP -> H2O + 12-methyl-trans-tetra-dec-2-enoyl-ACP | cytosol | 4.2.1.0 | - | -
rxn05437_c0: 12-methyl-trans-tetra-dec-2-enoyl-ACP:NAD+ oxidoreductase (A-specific) | NADH + H+ + 12-methyl-trans-tetra-dec-2-enoyl-ACP -> NAD + 12-methyl-tetra-decanoyl-ACP | cytosol | 1.3.1.0 | Maq22A_RS07635 and Maq22A_RS03825 | -
rxn05379_c0: 12-methyl-tetra-decanoyl-ACP:malonyl-[acyl-carrier-protein] C-acyltransferase (decarboxylating) | Malonyl-acyl-carrierprotein- + 12-methyl-tetra-decanoyl-ACP -> CO2 + ACP + 14-methyl-3-oxo-hexa-decanoyl-ACP | cytosol | 2.3.1.0 | Maq22A_RS18685 and Maq22A_RS07970 and Maq22A_RS14120 | -
rxn05380_c0: 14-methyl-3-oxo-hexa-decanoyl-ACP:NADP+ oxidoreductase | NADPH + H+ + 14-methyl-3-oxo-hexa-decanoyl-ACP <-> NADP + 14-methyl-3-hydroxy-hexa-decanoyl-ACP | cytosol | 1.1.1.0 | Maq22A_RS12150 and Maq22A_RS05885 and Maq22A_RS31810 and Maq22A_RS01205 and Maq22A_RS11050 and Maq22A_RS07705 and Maq22A_RS18695 and Maq22A_RS22065 and Maq22A_RS18005 and Maq22A_RS25425 and Maq22A_RS06425 and Maq22A_RS16320 and Maq22A_RS14665 and Maq22A_RS32000 and Maq22A_RS27380 and Maq22A_RS04560 and Maq22A_RS21390 and Maq22A_RS31960 and Maq22A_RS19770 and Maq22A_RS14125 and Maq22A_RS09235 and Maq22A_RS32225 and Maq22A_RS06155 | -
rxn05381_c0: 14-methyl-3-hydroxy-hexa-decanoyl-ACP hydro-lyase | 14-methyl-3-hydroxy-hexa-decanoyl-ACP -> H2O + 14-methyl-trans-hexa-dec-2-enoyl-ACP | cytosol | 4.2.1.0 | - | -
rxn05382_c0: 14-methyl-trans-hexa-dec-2-enoyl-ACP:NADP+ oxidoreductase (A-specific) | NADPH + H+ + 14-methyl-trans-hexa-dec-2-enoyl-ACP -> NADP + 14-methyl-hexa-decanoyl-ACP | cytosol | 1.3.1.0 | Maq22A_RS24500 | -
rxn05438_c0: 14-methyl-trans-hexa-dec-2-enoyl-ACP:NAD+ oxidoreductase (A-specific) | NADH + H+ + 14-methyl-trans-hexa-dec-2-enoyl-ACP -> NAD + 14-methyl-hexa-decanoyl-ACP | cytosol | 1.3.1.0 | Maq22A_RS07635 and Maq22A_RS03825 | -
rxn05378_c0: 12-methyl-trans-tetra-dec-2-enoyl-ACP:NADP+ oxidoreductase (A-specific) | NADPH + H+ + 12-methyl-trans-tetra-dec-2-enoyl-ACP -> NADP + 12-methyl-tetra-decanoyl-ACP | cytosol | 1.3.1.0 | Maq22A_RS24500 | -
rxn05436_c0: 10-methyl-trans-dodec-2-enoyl-ACP:NAD+ oxidoreductase (A-specific) | NADH + H+ + 10-methyl-trans-dodec-2-enoyl-ACP -> NAD + 10-methyl-dodecanoyl-ACP | cytosol | 1.3.1.0 | Maq22A_RS07635 and Maq22A_RS03825 | -
rxn05370_c0: 8-methyl-trans-dec-2-enoyl-ACP:NADP+ oxidoreductase (A-specific) | NADPH + H+ + 8-methyl-trans-dec-2-enoyl-ACP -> NADP + 8-methyl-decanoyl-ACP | cytosol | 1.3.1.0 | Maq22A_RS24500 | -
rxn05366_c0: 6-methyl-trans-oct-2-enoyl-ACP:NADP+ oxidoreductase (A-specific) | NADPH + H+ + 6-methyl-trans-oct-2-enoyl-ACP -> NADP + 6-methyl-octanoyl-ACP | cytosol | 1.3.1.0 | Maq22A_RS24500 | -
rxn05433_c0: 4-methyl-trans-hex-2-enoyl-ACP:NAD+ oxidoreductase (A-specific) | NADH + H+ + 4-methyl-trans-hex-2-enoyl-ACP -> NAD + 4-methyl-hexanoyl-ACP | cytosol | 1.3.1.0 | Maq22A_RS07635 and Maq22A_RS03825 | -
rxn10311_c0: anteisoheptadecanoyl-lipoteichoic acid synthesis (n=24), linked, N-acetylglucosamine substituted | 24 UDP-N-acetylglucosamine + Anteisoheptadecanoyllipoteichoic acid (n=24), linked, unsubstituted <-> 24 UDP + Anteisoheptadecanoyllipoteichoic acid (n=24), linked, N-acetyl-D-glucosamine | cytosol | 2.7.8.- | Maq22A_RS18730 | -
rxn00973_c0: citrate hydroxymutase | Citrate <-> Isocitrate | cytosol | 4.2.1.3 | Maq22A_RS13960 | -
rxn05063_c0: carbamate hydro-lyase | H2O + Cyanate -> Carbamate | cytosol | 4.2.1.104 | Maq22A_RS31480 and Maq22A_RS25680 | -
rxn13783_c0: DNA replication | -> DNA replication | cytosol | - | Maq22A_RS10205 and Maq22A_RS21705 and Maq22A_RS06385 and Maq22A_RS00010 and Maq22A_RS32705 and Maq22A_RS09150 and Maq22A_RS29090 and Maq22A_RS09125 and Maq22A_RS08535 and Maq22A_RS08200 and Maq22A_RS14890 and Maq22A_RS28265 and Maq22A_RS19675 and Maq22A_RS08205 and Maq22A_RS15525 and Maq22A_RS22995 and Maq22A_RS00810 and Maq22A_RS00005 and Maq22A_RS21930 and Maq22A_RS28205 and Maq22A_RS23335 and Maq22A_RS25040 and Maq22A_RS03550 | -
rxn12637_c0: aminopeptidase | H2O + gly-asp-L <-> Glycine + L-Aspartate | cytosol | 3.4.13.18 | (Maq22A_RS21770 and Maq22A_RS00125) or Maq22A_RS21565 or Maq22A_RS02025 or Maq22A_RS25550 | -
rxn12846_c0: Gly-Phe aminopeptidase | H2O + Gly-Phe <-> Glycine + L-Phenylalanine | cytosol | 3.4.11.2 | (Maq22A_RS21770 and Maq22A_RS00125) or Maq22A_RS21565 or Maq22A_RS02025 or Maq22A_RS25550 | -
rxn12641_c0: aminopeptidase | H2O + L-alanylglycine <-> Glycine + L-Alanine | cytosol | 3.4.13.18 | (Maq22A_RS21770 and Maq22A_RS00125) or Maq22A_RS21565 or Maq22A_RS02025 or Maq22A_RS25550 | -
rxn12847_c0: Gly-Try aminopeptidase | H2O + Gly-Tyr <-> Glycine + L-Tyrosine | cytosol | 3.4.11.2 | (Maq22A_RS21770 and Maq22A_RS00125) or Maq22A_RS21565 or Maq22A_RS02025 or Maq22A_RS25550 | -
rxn12646_c0: aminopeptidase | H2O + Gly-Gln <-> Glycine + L-Glutamine | cytosol | 3.4.13.18 | (Maq22A_RS21770 and Maq22A_RS00125) or Maq22A_RS21565 or Maq22A_RS02025 or Maq22A_RS25550 | -
rxn12844_c0: Gly-Cys aminopeptidase | H2O + Gly-Cys <-> Glycine + L-Cysteine | cytosol | 3.4.11.2 | (Maq22A_RS21770 and Maq22A_RS00125) or Maq22A_RS21565 or Maq22A_RS02025 or Maq22A_RS25550 | -
rxn12634_c0: methionyl aminopeptidase | H2O + gly-glu-L <-> L-Glutamate + Glycine | cytosol | - | (Maq22A_RS21770 and Maq22A_RS00125) or Maq22A_RS21565 or Maq22A_RS02025 or Maq22A_RS25550 | -
rxn01210_c0: 10-Formyltetrahydrofolate:L-glutamate ligase (ADP-forming) | ATP + L-Glutamate + 10-Formyltetrahydrofolate -> ADP + Phosphate + H+ + 10-Formyl-THF-L-glutamate | cytosol | 6.3.2.12, 6.3.2.17 | Maq22A_RS21895 and Maq22A_RS13305 | -
rxn12640_c0: methionyl aminopeptidase | H2O + ala-L-glu-L <-> L-Glutamate + L-Alanine | cytosol | - | (Maq22A_RS21770 and Maq22A_RS00125) or Maq22A_RS21565 or Maq22A_RS02025 or Maq22A_RS25550 | -
rxn02339_c0: 4-Hydroxy-L-glutamate:2-oxoglutarate aminotransferase | 2-Oxoglutarate + 4-Hydroxy-L-glutamate <-> L-Glutamate + 4-Hydroxy-2-oxoglutarate | cytosol | 2.6.1.23 | Maq22A_RS07035 and Maq22A_RS26430 and Maq22A_RS24835 and Maq22A_RS03105 and Maq22A_RS11070 and Maq22A_RS12095 and Maq22A_RS18885 and Maq22A_RS19055 and Maq22A_RS32220 and Maq22A_RS05550 | -
rxn02792_c0: gamma-glutamyltranspeptidase family protein | L-Glutamate + H+ + L-3-Cyanoalanine -> H2O + CO2 + gamma-Glutamyl-3-aminopropiononitrile | cytosol | 2.3.2.2 | Maq22A_RS19880 and Maq22A_RS13830 and Maq22A_RS14820 and Maq22A_RS30560 and Maq22A_RS25090 | -
rxn12644_c0: methionyl aminopeptidase | H2O + ala-L-Thr-L <-> L-Alanine + L-Threonine | cytosol | - | (Maq22A_RS21770 and Maq22A_RS00125) or Maq22A_RS21565 or Maq22A_RS02025 or Maq22A_RS25550 | -
rxn12639_c0: aminopeptidase | H2O + Ala-Gln <-> L-Alanine + L-Glutamine | cytosol | 3.4.13.18 | (Maq22A_RS21770 and Maq22A_RS00125) or Maq22A_RS21565 or Maq22A_RS02025 or Maq22A_RS25550 | -
rxn12633_c0: aminopeptidase | H2O + ala-L-asp-L <-> L-Alanine + L-Aspartate | cytosol | 3.4.13.18 | (Maq22A_RS21770 and Maq22A_RS00125) or Maq22A_RS21565 or Maq22A_RS02025 or Maq22A_RS25550 | -
rxn12642_c0: aminopeptidase | H2O + Ala-His <-> L-Alanine + L-Histidine | cytosol | 3.4.13.18 | (Maq22A_RS21770 and Maq22A_RS00125) or Maq22A_RS21565 or Maq22A_RS02025 or Maq22A_RS25550 | -
rxn12636_c0: methionyl aminopeptidase | H2O + H+ + met-L-ala-L <-> L-Alanine + L-Methionine | cytosol | - | (Maq22A_RS21770 and Maq22A_RS00125) or Maq22A_RS21565 or Maq22A_RS02025 or Maq22A_RS25550 | -
rxn12635_c0: aminopeptidase | H2O + Gly-Met <-> Glycine + L-Methionine | cytosol | 3.4.13.18 | (Maq22A_RS21770 and Maq22A_RS00125) or Maq22A_RS21565 or Maq22A_RS02025 or Maq22A_RS25550 | -
rxn12845_c0: Gly-Leu aminopeptidase | H2O + Gly-Leu <-> Glycine + L-Leucine | cytosol | 3.4.11.2 | (Maq22A_RS21770 and Maq22A_RS00125) or Maq22A_RS21565 or Maq22A_RS02025 or Maq22A_RS25550 | -
rxn12645_c0: methionyl aminopeptidase | H2O + gly-asn-L <-> Glycine + L-Asparagine | cytosol | - | (Maq22A_RS21770 and Maq22A_RS00125) or Maq22A_RS21565 or Maq22A_RS02025 or Maq22A_RS25550 | -
rxn05432_c0: 14-methyl-trans-pentadec-2-enoyl-ACP:NADP+ oxidoreductase (A-specific) | NADPH + H+ + 14-methyl-trans-pentadec-2-enoyl-ACP -> NADP + 14-methyl-pentadecanoyl-ACP | cytosol | 1.3.1.0 | Maq22A_RS24500 | -
rxn05424_c0: 10-methyl-trans-undec-2-enoyl-ACP:NADP+ oxidoreductase (A-specific) | NADPH + H+ + 10-methyl-trans-undec-2-enoyl-ACP -> NADP + 10-methyl-undecanoyl-ACP | cytosol | 1.3.1.0 | Maq22A_RS24500 | -
rxn05425_c0: 10-methyl-undecanoyl-ACP:malonyl-[acyl-carrier-protein] C-acyltransferase (decarboxylating) | Malonyl-acyl-carrierprotein- + 10-methyl-undecanoyl-ACP -> CO2 + ACP + 12-methyl-3-oxo-tridecanoyl-ACP | cytosol | 2.3.1.0 | Maq22A_RS18685 and Maq22A_RS07970 and Maq22A_RS14120 | -
rxn05426_c0: 12-methyl-3-oxo-tridecanoyl-ACP:NADP+ oxidoreductase | NADPH + H+ + 12-methyl-3-oxo-tridecanoyl-ACP <-> NADP + 12-methyl-3-hydroxy-tridecanoyl-ACP | cytosol | 1.1.1.0 | Maq22A_RS12150 and Maq22A_RS05885 and Maq22A_RS31810 and Maq22A_RS01205 and Maq22A_RS11050 and Maq22A_RS07705 and Maq22A_RS22065 and Maq22A_RS18005 and Maq22A_RS32225 and Maq22A_RS25425 and Maq22A_RS06425 and Maq22A_RS16320 and Maq22A_RS14665 and Maq22A_RS27380 and Maq22A_RS32000 and Maq22A_RS21390 and Maq22A_RS04560 and Maq22A_RS31960 and Maq22A_RS19770 and Maq22A_RS14125 and Maq22A_RS09235 and Maq22A_RS18695 and Maq22A_RS06155 | -
rxn10060_c0: NAD kinase (dTTP) | NAD + TTP <-> NADP + H+ + dTDP | cytosol | 2.7.1.23 | Maq22A_RS14810 | -
rxn10307_c0: palmitoyl-lipoteichoic acid synthesis (n=24), linked, N-acetylglucosamine substituted | 24 UDP-N-acetylglucosamine + Palmitoyllipoteichoic acid (n=24), linked, unsubstituted <-> 24 UDP + Palmitoyllipoteichoic acid (n=24), linked, N-acetyl-D-glucosamine | cytosol | 2.7.8.- | Maq22A_RS18730 | -
rxn12638_c0: methionyl aminopeptidase | H2O + gly-pro-L -> Glycine + L-Proline | cytosol | - | (Maq22A_RS21770 and Maq22A_RS00125) or Maq22A_RS21565 or Maq22A_RS02025 or Maq22A_RS25550 | -
rxn02268_c0: (S)-2-methylbutanoyl-CoA:oxygen 2,3-oxidoreductase | O2 + 2 2-Methylbutyryl-CoA -> 2 H2O + 2 Tiglyl-CoA | cytosol | 1.3.99.2 | Maq22A_RS31865 and Maq22A_RS31650 and Maq22A_RS27920 and Maq22A_RS25475 and Maq22A_RS26230 | -
rxn05248_c0: FACOAL150(anteiso) | ATP + CoA + fa4 -> PPi + AMP + fa4coa | cytosol | 6.2.1.3 | Maq22A_RS17460 and Maq22A_RS00340 and Maq22A_RS27045 and Maq22A_RS23835 and Maq22A_RS16545 and Maq22A_RS13640 and Maq22A_RS12240 and Maq22A_RS13715 and Maq22A_RS21575 and Maq22A_RS01400 and Maq22A_RS28010 | -
rxn05420_c0: 8-methyl-trans-non-2-enoyl-ACP:NADP+ oxidoreductase (A-specific) | NADPH + H+ + 8-methyl-trans-non-2-enoyl-ACP -> NADP + 8-methyl-nonanoyl-ACP | cytosol | 1.3.1.0 | Maq22A_RS24500 | -
rxn05421_c0: 8-methyl-nonanoyl-ACP:malonyl-[acyl-carrier-protein] C-acyltransferase (decarboxylating) | Malonyl-acyl-carrierprotein- + 8-methyl-nonanoyl-ACP -> CO2 + ACP + 10-methyl-3-oxo-undecanoyl-ACP | cytosol | 2.3.1.0 | Maq22A_RS18685 and Maq22A_RS14120 and Maq22A_RS07970 | -
rxn05422_c0: 10-methyl-3-oxo-undecanoyl-ACP:NADP+ oxidoreductase | NADPH + H+ + 10-methyl-3-oxo-undecanoyl-ACP <-> NADP + 10-methyl-3-hydroxy-undecanoyl-ACP | cytosol | 1.1.1.0 | Maq22A_RS12150 and Maq22A_RS05885 and Maq22A_RS31810 and Maq22A_RS01205 and Maq22A_RS11050 and Maq22A_RS07705 and Maq22A_RS22065 and Maq22A_RS18005 and Maq22A_RS32225 and Maq22A_RS25425 and Maq22A_RS06425 and Maq22A_RS16320 and Maq22A_RS14665 and Maq22A_RS32000 and Maq22A_RS27380 and Maq22A_RS04560 and Maq22A_RS21390 and Maq22A_RS31960 and Maq22A_RS19770 and Maq22A_RS14125 and Maq22A_RS09235 and Maq22A_RS18695 and Maq22A_RS06155 | -
rxn05416_c0: 6-methyl-trans-hept-2-enoyl-ACP:NADP+ oxidoreductase (A-specific) | NADPH + H+ + 6-methyl-trans-hept-2-enoyl-ACP -> NADP + 6-methyl-heptanoyl-ACP | cytosol | 1.3.1.0 | Maq22A_RS24500 | -
rxn05417_c0: 6-methyl-heptanoyl-ACP:malonyl-[acyl-carrier-protein] C-acyltransferase (decarboxylating) | Malonyl-acyl-carrierprotein- + 6-methyl-heptanoyl-ACP -> CO2 + ACP + 8-methyl-3-oxo-nonanoyl-ACP | cytosol | 2.3.1.0 | Maq22A_RS18685 and Maq22A_RS07970 and Maq22A_RS14120 | -
rxn05418_c0: 8-methyl-3-oxo-nonanoyl-ACP:NADP+ oxidoreductase | NADPH + H+ + 8-methyl-3-oxo-nonanoyl-ACP <-> NADP + 8-methyl-3-hydroxy-nonanoyl-ACP | cytosol | 1.1.1.0 | Maq22A_RS12150 and Maq22A_RS05885 and Maq22A_RS31810 and Maq22A_RS01205 and Maq22A_RS11050 and Maq22A_RS07705 and Maq22A_RS22065 and Maq22A_RS18005 and Maq22A_RS32225 and Maq22A_RS25425 and Maq22A_RS06425 and Maq22A_RS16320 and Maq22A_RS14665 and Maq22A_RS27380 and Maq22A_RS32000 and Maq22A_RS21390 and Maq22A_RS04560 and Maq22A_RS31960 and Maq22A_RS19770 and Maq22A_RS14125 and Maq22A_RS09235 and Maq22A_RS18695 and Maq22A_RS06155 | -
rxn10314_c0: anteisopentadecanoyl-lipoteichoic acid synthesis (n=24), linked, N-acetylglucosamine substituted | 24 UDP-N-acetylglucosamine + Anteisopentadecanoyllipoteichoic acid (n=24), linked, unsubstituted <-> 24 UDP + Anteisopentadecanoyllipoteichoic acid (n=24), linked, N-acetyl-D-glucosamine | cytosol | 2.7.8.- | Maq22A_RS18730 | -
rxn05229_c0: NCAIR synthetase and NCAIR mutase | ATP + H2CO3 + AIR -> ADP + Phosphate + H+ + 5'-Phosphoribosyl-4-carboxy-5-aminoimidazole | cytosol | - | Maq22A_RS12905 and Maq22A_RS12910 | -
rxn10067_c0: FMN-dependent monooxygenase (hexanesulfonate) | O2 + FMNH2 + hexanesulfonate -> H2O + FMN + H+ + Sulfite + hexanal | cytosol | - | Maq22A_RS10450 | -
rxn05450_c0: 14-methyl-trans-pentadec-2-enoyl-ACP:NAD+ oxidoreductase (A-specific) | NADH + H+ + 14-methyl-trans-pentadec-2-enoyl-ACP -> NAD + 14-methyl-pentadecanoyl-ACP | cytosol | 1.3.1.0 | Maq22A_RS07635 and Maq22A_RS03825 | -
rxn09997_c0: 4-amino-5-hydroxymethyl-2-methylpyrimidine synthetase | H2O + AIR <-> 0.5 O2 + Phosphate + H+ + Glycolaldehyde + Toxopyrimidine | cytosol | - | Maq22A_RS03885 | -
rxn06673_c0: Acetyl-CoA:carbon-dioxide ligase (ADP-forming) | Acetyl-CoA + Carboxybiotin-carboxyl-carrier protein -> Malonyl-CoA + Holo-[carboxylase] | cytosol | 6.4.1.2 | Maq22A_RS21365 and Maq22A_RS21900 | -
rxn05448_c0: 10-methyl-trans-undec-2-enoyl-ACP:NAD+ oxidoreductase (A-specific) | NADH + H+ + 10-methyl-trans-undec-2-enoyl-ACP -> NAD + 10-methyl-undecanoyl-ACP | cytosol | 1.3.1.0 | Maq22A_RS07635 and Maq22A_RS03825 | -
rxn05446_c0: 6-methyl-trans-hept-2-enoyl-ACP:NAD+ oxidoreductase (A-specific) | NADH + H+ + 6-methyl-trans-hept-2-enoyl-ACP -> NAD + 6-methyl-heptanoyl-ACP | cytosol | 1.3.1.0 | Maq22A_RS07635 and Maq22A_RS03825 | -
rxn09562_c0: guanylate kinase (GMP:dATP) | H+ + dATP + GMP <-> GDP + dADP | cytosol | - | Maq22A_RS05730 and Maq22A_RS18670 | -
rxn13784_c0: RNA transcription | -> RNA transcription | cytosol | - | Maq22A_RS12360 and Maq22A_RS23720 and Maq22A_RS23565 and Maq22A_RS28070 and Maq22A_RS24705 and Maq22A_RS23725 and Maq22A_RS21710 and Maq22A_RS08885 | -
rxn00058_c0: Ferrocytochrome-c:oxygen oxidoreductase | O2 + 4 H+ + 4 Cytochrome c2+ <-> 2 H2O + 4 Cytochrome c3+ | cytosol | 1.7.2.1, 1.9.3.1 | (Maq22A_RS26755 and Maq22A_RS07280) or (Maq22A_RS28795 and Maq22A_RS25615) or (Maq22A_RS07285 and Maq22A_RS26750) or Maq22A_RS25610 or (Maq22A_RS25605 and Maq22A_RS28805) or (Maq22A_RS25600 and Maq22A_RS28810) or (Maq22A_RS26735 and Maq22A_RS07290) | -
rxn05735_c0: aldehyde dehydrogenase (aminoacetaldehyde, NAD) | H2O + NAD + Aminoacetaldehyde -> NADH + Glycine + 2 H+ | cytosol | - | Maq22A_RS13775 and Maq22A_RS11115 and Maq22A_RS20100 and Maq22A_RS11190 | -
rxn12643_c0: aminopeptidase | H2O + Ala-Leu -> L-Alanine + L-Leucine | cytosol | 3.4.13.18 | (Maq22A_RS21770 and Maq22A_RS00125) or Maq22A_RS21565 or Maq22A_RS02025 or Maq22A_RS25550 | -
rxn05251_c0: FACOAL170(anteiso) | ATP + CoA + fa12 -> PPi + AMP + fa12coa | cytosol | 6.2.1.3 | Maq22A_RS00340 and Maq22A_RS27045 and Maq22A_RS23835 and Maq22A_RS16545 and Maq22A_RS01400 and Maq22A_RS12240 and Maq22A_RS13640 and Maq22A_RS13715 and Maq22A_RS21575 and Maq22A_RS17460 and Maq22A_RS28010 | -
rxn12224_c0: 2-octaprenyl-6-methoxyphenol hydroxylase | O2 + 2-Octaprenyl-6-methoxyphenol -> H2O + 2-Octaprenyl-6-methoxy-1,4-benzoquinone | cytosol | - | Maq22A_RS16130 | -
rxn13782_c0: Protein biosynthesis | -> Protein biosynthesis | cytosol | - | Maq22A_RS21210 and Maq22A_RS23690 and Maq22A_RS04070 and Maq22A_RS11455 and Maq22A_RS23600 and Maq22A_RS23715 and Maq22A_RS13900 and Maq22A_RS19610 and Maq22A_RS23735 and Maq22A_RS20190 and Maq22A_RS23605 and Maq22A_RS23670 and Maq22A_RS21215 and Maq22A_RS23615 and Maq22A_RS13530 and Maq22A_RS08220 and Maq22A_RS09880 and Maq22A_RS20205 and Maq22A_RS08225 and Maq22A_RS23710 and Maq22A_RS13905 and Maq22A_RS15765 and Maq22A_RS23640 and Maq22A_RS19615 and Maq22A_RS01725 and Maq22A_RS19605 and Maq22A_RS23620 and Maq22A_RS21200 and Maq22A_RS06050 and Maq22A_RS23665 and Maq22A_RS04315 and Maq22A_RS22410 and Maq22A_RS13625 and Maq22A_RS09515 and Maq22A_RS23595 and Maq22A_RS22060 and Maq22A_RS19945 and Maq22A_RS23730 and Maq22A_RS22365 and Maq22A_RS17885 and Maq22A_RS26140 and Maq22A_RS16235 and Maq22A_RS23695 and Maq22A_RS05420 and Maq22A_RS23655 and Maq22A_RS23680 and Maq22A_RS22895 and Maq22A_RS23575 and Maq22A_RS23660 and Maq22A_RS00820 and Maq22A_RS23560 and Maq22A_RS09510 and Maq22A_RS23580 and Maq22A_RS23675 and Maq22A_RS20200 and Maq22A_RS07390 and Maq22A_RS23610 and Maq22A_RS30730 and Maq22A_RS23650 and Maq22A_RS15090 and Maq22A_RS08865 and Maq22A_RS07385 and Maq22A_RS23685 and Maq22A_RS19600 and Maq22A_RS23635 and Maq22A_RS19655 and Maq22A_RS06410 and Maq22A_RS27695 and Maq22A_RS06075 and Maq22A_RS25995 and Maq22A_RS00370 and Maq22A_RS23625 and Maq22A_RS02660 and Maq22A_RS23645 and Maq22A_RS09335 and Maq22A_RS15555 and Maq22A_RS23630 and Maq22A_RS06185 and Maq22A_RS08880 | -
rxn05463_c0: Octodecanoyl-ACP:NADP+ oxidoreductase (A-specific) | NADPH + H+ + trans-Octodec-2-enoyl-ACP -> NADP + Octodecanoyl-ACP | cytosol | 1.3.1.0 | Maq22A_RS24500 | -
rxn05412_c0: 4-methyl-trans-pent-2-enoyl-ACP:NADP+ oxidoreductase (A-specific) | NADPH + H+ + 4-methyl-trans-pent-2-enoyl-ACP -> NADP + 4-methyl-pentanoyl-ACP | cytosol | 1.3.1.0 | Maq22A_RS24500 | -
rxn05413_c0: 4-methyl-pentanoyl-ACP:malonyl-[acyl-carrier-protein] C-acyltransferase (decarboxylating) | Malonyl-acyl-carrierprotein- + 4-methyl-pentanoyl-ACP -> CO2 + ACP + 6-methyl-3-oxo-heptanoyl-ACP | cytosol | 2.3.1.0 | Maq22A_RS18685 and Maq22A_RS07970 and Maq22A_RS14120 | -
rxn05414_c0: 6-methyl-3-oxo-heptanoyl-ACP:NADP+ oxidoreductase | NADPH + H+ + 6-methyl-3-oxo-heptanoyl-ACP <-> NADP + 6-methyl-3-hydroxy-heptanoyl-ACP | cytosol | 1.1.1.0 | Maq22A_RS12150 and Maq22A_RS05885 and Maq22A_RS31810 and Maq22A_RS01205 and Maq22A_RS11050 and Maq22A_RS07705 and Maq22A_RS18695 and Maq22A_RS22065 and Maq22A_RS18005 and Maq22A_RS25425 and Maq22A_RS06425 and Maq22A_RS16320 and Maq22A_RS14665 and Maq22A_RS32000 and Maq22A_RS27380 and Maq22A_RS04560 and Maq22A_RS21390 and Maq22A_RS31960 and Maq22A_RS19770 and Maq22A_RS14125 and Maq22A_RS09235 and Maq22A_RS32225 and Maq22A_RS06155 | -
rxn05428_c0: 12-methyl-trans-tridec-2-enoyl-ACP:NADP+ oxidoreductase (A-specific) | NADPH + H+ + 12-methyl-trans-tridec-2-enoyl-ACP -> NADP + 12-methyl-tridecanoyl-ACP | cytosol | 1.3.1.0 | Maq22A_RS24500 | -
rxn05429_c0: 12-methyl-tridecanoyl-ACP:malonyl-[acyl-carrier-protein] C-acyltransferase (decarboxylating) | Malonyl-acyl-carrierprotein- + 12-methyl-tridecanoyl-ACP -> CO2 + ACP + 14-methyl-3-oxo-pentadecanoyl-ACP | cytosol | 2.3.1.0 | Maq22A_RS18685 and Maq22A_RS07970 and Maq22A_RS14120 | -
rxn05430_c0: 14-methyl-3-oxo-pentadecanoyl-ACP:NADP+ oxidoreductase | NADPH + H+ + 14-methyl-3-oxo-pentadecanoyl-ACP <-> NADP + 14-methyl-3-hydroxy-pentadecanoyl-ACP | cytosol | 1.1.1.0 | Maq22A_RS12150 and Maq22A_RS05885 and Maq22A_RS31810 and Maq22A_RS01205 and Maq22A_RS11050 and Maq22A_RS07705 and Maq22A_RS22065 and Maq22A_RS18005 and Maq22A_RS32225 and Maq22A_RS25425 and Maq22A_RS06425 and Maq22A_RS16320 and Maq22A_RS14665 and Maq22A_RS27380 and Maq22A_RS32000 and Maq22A_RS21390 and Maq22A_RS04560 and Maq22A_RS31960 and Maq22A_RS19770 and Maq22A_RS14125 and Maq22A_RS09235 and Maq22A_RS18695 and Maq22A_RS06155 | -
rxn00137_c0: Adenosine 3',5'-bisphosphate 3'-phosphohydrolase | H2O + Adenosine 3-5-bisphosphate -> Phosphate + AMP | cytosol | 3.1.3.7 | Maq22A_RS22630 | -
rxn08470_c0: FMNH2-dependent monooxygenase (butanesulfonate) | O2 + FMNH2 + butanesulfonate -> H2O + FMN + H+ + Sulfite + Butanal | cytosol | 1.14.14.5 | Maq22A_RS10450 | -
rxn00547_c0: ATP:D-fructose 6-phosphotransferase | ATP + D-Fructose <-> ADP + H+ + D-fructose-6-phosphate | cytosol | 2.7.1.1, 2.7.1.4 | Maq22A_RS25285 and Maq22A_RS19045 | -
rxn00551_c0: diphosphate:D-fructose-6-phosphate 1-phosphotransferase | PPi + D-fructose-6-phosphate <-> Phosphate + H+ + D-fructose-1,6-bisphosphate | cytosol | 2.7.1.90 | Maq22A_RS03830 | -
rxn00558_c0: D-glucose-6-phosphate aldose-ketose-isomerase | D-glucose-6-phosphate <-> D-fructose-6-phosphate | cytosol | 5.3.1.9 | Maq22A_RS08910 | -
rxn02187_c0: 2-Acetolactate methylmutase | ALCTT <-> 2-Oxo-3-hydroxyisovalerate | cytosol | 5.4.99.3 | Maq22A_RS23450 | -
rxn05460_c0: 3-Oxooctodecanoyl-ACP:malonyl-[acyl-carrier-protein] C-acyltransferase (decarboxylating) | hexadecanoyl-acp + Malonyl-acyl-carrierprotein- -> CO2 + ACP + 3-Oxooctodecanoyl-ACP | cytosol | 2.3.1.0 | Maq22A_RS14120 and Maq22A_RS07970 and Maq22A_RS18685 | -
rxn05461_c0: 3-Hydroxyoctodecanoyl-ACP:NADP+ oxidoreductase | NADPH + H+ + 3-Oxooctodecanoyl-ACP <-> NADP + 3-Hydroxyoctodecanoyl-ACP | cytosol | 1.1.1.0 | Maq22A_RS12150 and Maq22A_RS05885 and Maq22A_RS31810 and Maq22A_RS01205 and Maq22A_RS11050 and Maq22A_RS07705 and Maq22A_RS22065 and Maq22A_RS18005 and Maq22A_RS32225 and Maq22A_RS25425 and Maq22A_RS06425 and Maq22A_RS16320 and Maq22A_RS14665 and Maq22A_RS27380 and Maq22A_RS32000 and Maq22A_RS21390 and Maq22A_RS04560 and Maq22A_RS31960 and Maq22A_RS19770 and Maq22A_RS14125 and Maq22A_RS09235 and Maq22A_RS18695 and Maq22A_RS06155 | -
rxn10313_c0: isopentadecanoyl-lipoteichoic acid synthesis (n=24), linked, N-acetylglucosamine substituted | 24 UDP-N-acetylglucosamine + Isopentadecanoyllipoteichoic acid (n=24), linked, unsubstituted <-> 24 UDP + Isopentadecanoyllipoteichoic acid (n=24), linked, N-acetyl-D-glucosamine | cytosol | 2.7.8.- | Maq22A_RS18730 | -
rxn04132_c0: rxn04132 | H2O + 5-Hydroxyisourate -> CO2 + H+ + (R)-Allantoin | cytosol | - | - | -
rxn10310_c0: isoheptadecanoyl-lipoteichoic acid synthesis (n=24), linked, N-acetylglucosamine substituted | 24 UDP-N-acetylglucosamine + Isoheptadecanoyllipoteichoic acid (n=24), linked, unsubstituted <-> 24 UDP + Isoheptadecanoyllipoteichoic acid (n=24), linked, N-acetyl-D-glucosamine | cytosol | 2.7.8.- | Maq22A_RS18730 | -
rxn05247_c0: FACOAL140(ISO) | ATP + CoA + fa1 -> PPi + AMP + fa1coa | cytosol | 6.2.1.3 | Maq22A_RS17460 and Maq22A_RS00340 and Maq22A_RS27045 and Maq22A_RS23835 and Maq22A_RS16545 and Maq22A_RS12240 and Maq22A_RS13640 and Maq22A_RS13715 and Maq22A_RS21575 and Maq22A_RS01400 and Maq22A_RS28010 | -
rxn09978_c0: beta-glucosidase (methyl-alpha-D-glucoside) | H2O + alpha-Methyl-D-glucoside <-> D-Glucose + Methanol | cytosol | 3.2.1.21 | Maq22A_RS32810 | -
rxn09979_c0: beta-glucosidase | H2O + beta-Methylglucoside <-> D-Glucose + Methanol | cytosol | 3.2.1.21 | Maq22A_RS32810 | -
rxn00847_c0: rxn00847 | Pyrroloquinoline-quinone + Methanol -> Formaldehyde + PQQH2 | cytosol | 1.1.99.8 | Maq22A_RS27120 and Maq22A_RS04540 | -
rxn12206_c0: malonate carboxy-lyase (biotin-independent/biotin-dependent) | H+ + Malonate -> CO2 + Acetate | cytosol | 4.1.1.88, 4.1.1.89 | Maq22A_RS14465 | -
rxn05445_c0: 4-methyl-trans-pent-2-enoyl-ACP:NAD+ oxidoreductase (A-specific) | NADH + H+ + 4-methyl-trans-pent-2-enoyl-ACP -> NAD + 4-methyl-pentanoyl-ACP | cytosol | 1.3.1.0 | Maq22A_RS07635 and Maq22A_RS03825 | -
rxn05449_c0: 12-methyl-trans-tridec-2-enoyl-ACP:NAD+ oxidoreductase (A-specific) | NADH + H+ + 12-methyl-trans-tridec-2-enoyl-ACP -> NAD + 12-methyl-tridecanoyl-ACP | cytosol | 1.3.1.0 | Maq22A_RS07635 and Maq22A_RS03825 | -
rxn00743_c0: Glycerone phosphate phosphohydrolase (alkaline optimum) | H2O + Glycerone-phosphate -> Phosphate + Glycerone | cytosol | 3.1.3.1, 3.1.3.2 | Maq22A_RS09185 and Maq22A_RS25810 and Maq22A_RS01645 and Maq22A_RS15230 and Maq22A_RS29325 | -
rxn10202_c0: glycerol-3-phosphate: acyl-coa acyltransferase (16:0) | H+ + Glycerol-3-phosphate + Palmitoyl-CoA -> CoA + 1-hexadecanoyl-sn-glycerol 3-phosphate | cytosol | 2.3.1.15 | Maq22A_RS28225 and Maq22A_RS07975 | -
rxn10211_c0: palmitoyl-1-acylglycerol-3-phosphate O-acyltransferase | Palmitoyl-CoA + 1-hexadecanoyl-sn-glycerol 3-phosphate -> CoA + 1,2-dihexadecanoyl-sn-glycerol 3-phosphate | cytosol | 2.3.1.51 | Maq22A_RS08785 and Maq22A_RS26190 | -
rxn03236_c0: 4a-hydroxytetrahydrobiopterin hydro-lyase | 4a-Hydroxytetrahydrobiopterin <-> H2O + Dihydrobiopterin | cytosol | 4.2.1.96 | Maq22A_RS15495 | -
rxn05252_c0: FACOAL170(ISO) | ATP + CoA + fa11 -> PPi + AMP + fa11coa | cytosol | 6.2.1.3 | Maq22A_RS00340 and Maq22A_RS27045 and Maq22A_RS23835 and Maq22A_RS16545 and Maq22A_RS01400 and Maq22A_RS13640 and Maq22A_RS12240 and Maq22A_RS13715 and Maq22A_RS21575 and Maq22A_RS17460 and Maq22A_RS28010 | -
rxn10309_c0: stearoyl-lipoteichoic acid synthesis (n=24), linked, N-acetylglucosamine substituted | 24 UDP-N-acetylglucosamine + Stearoyllipoteichoic acid (n=24), linked, unsubstituted <-> 24 UDP + Stearoyllipoteichoic acid (n=24), linked, N-acetyl-D-glucosamine | cytosol | 2.7.8.- | Maq22A_RS18730 | -
rxn05249_c0: FACOAL150(ISO) | ATP + CoA + fa3 -> PPi + AMP + fa3coa | cytosol | 6.2.1.3 | Maq22A_RS00340 and Maq22A_RS27045 and Maq22A_RS23835 and Maq22A_RS16545 and Maq22A_RS01400 and Maq22A_RS13640 and Maq22A_RS12240 and Maq22A_RS13715 and Maq22A_RS21575 and Maq22A_RS17460 and Maq22A_RS28010 | -
rxn01241_c0: Dihydrolipoamide:NAD+ oxidoreductase | NAD + Dihydrolipoamide <-> NADH + H+ + Lipoamide | cytosol | 1.8.1.4 | Maq22A_RS16730 or (Maq22A_RS18665 and Maq22A_RS03190) or Maq22A_RS09945 or (Maq22A_RS11465 and Maq22A_RS14915) | -
rxn10315_c0: isohexadecanoyl-lipoteichoic acid synthesis (n=24), linked, N-acetylglucosamine substituted | 24 UDP-N-acetylglucosamine + Isohexadecanoyllipoteichoic acid (n=24), linked, unsubstituted <-> 24 UDP + Isohexadecanoyllipoteichoic acid (n=24), linked, N-acetyl-D-glucosamine | cytosol | 2.7.8.- | Maq22A_RS18730 | -
rxn11938_c0: Formylmethanofuran:(NAD) oxidoreductase | H2O + NAD + Formylmethanofuran -> NADH + CO2 + Methanofuran | cytosol | 1.2.99.5 | Maq22A_RS14435 and Maq22A_RS14430 and Maq22A_RS14420 | -
rxn05447_c0: 8-methyl-trans-non-2-enoyl-ACP:NAD+ oxidoreductase (A-specific) | NADH + H+ + 8-methyl-trans-non-2-enoyl-ACP -> NAD + 8-methyl-nonanoyl-ACP | cytosol | 1.3.1.0 | Maq22A_RS07635 and Maq22A_RS03825 | -
rxn05740_c0: 1,4-alpha-glucan-branching enzyme | Phosphate + Glycogen <-> Glucose-1-phosphate + glycogen(n-1) | cytosol | - | Maq22A_RS30545 | -
rxn04133_c0: rxn04133 | H2O + 5-Hydroxyisourate -> CO2 + H+ + Allantoin | cytosol | - | - | -
rxn01748_c0: Allantoin amidohydrolase | H2O + Allantoin <-> Allantoate | cytosol | 3.5.2.5 | Maq22A_RS32645 | -
rxn00231_c0: Acetamide amidohydrolase | H2O + Acetamide -> NH3 + Acetate | cytosol | 3.5.1.4 | Maq22A_RS22935 | -
rxn10308_c0: myristoyl-lipoteichoic acid synthesis (n=24), linked, N-acetylglucosamine substituted | 24 UDP-N-acetylglucosamine + Myristoyllipoteichoic acid (n=24), linked, unsubstituted <-> 24 UDP + Myristoyllipoteichoic acid (n=24), linked, N-acetyl-D-glucosamine | cytosol | 2.7.8.- | Maq22A_RS18730 | -
rxn06526_c0: protein-dithiol:NADP+ oxidoreductase | NADP + Protein dithiol <-> NADPH + H+ + Protein disulfide | cytosol | 1.8.1.8 | Maq22A_RS14680 and Maq22A_RS30215 | -
rxn00950_c0: Cystathionine L-homocysteine-lyase (deaminating) | H2O + Cystathionine -> NH3 + Pyruvate + Homocysteine | cytosol | 4.4.1.8 | Maq22A_RS15630 and Maq22A_RS20065 | -
rxn02185_c0: 2-Acetolactate pyruvate-lyase (carboxylating) | TPP + ALCTT <-> Pyruvate + 2-Hydroxyethyl-ThPP | cytosol | 2.2.1.6 | Maq22A_RS16540 and Maq22A_RS23525 and Maq22A_RS23520 | -
rxn03194_c0: (S)-2-Aceto-2-hydroxybutanoate pyruvate-lyase (carboxylating) | 2-Oxobutyrate + 2-Hydroxyethyl-ThPP <-> TPP + 2-Aceto-2-hydroxybutanoate | cytosol | 2.2.1.6 | Maq22A_RS16540 and Maq22A_RS23525 and Maq22A_RS23520 | -
rxn05464_c0: trans-Octodec-2-enoyl-ACP:NAD+ oxidoreductase (A-specific) | NADH + H+ + trans-Octodec-2-enoyl-ACP -> NAD + Octodecanoyl-ACP | cytosol | 1.3.1.0 | Maq22A_RS07635 and Maq22A_RS03825 | -
rxn01923_c0: 2-Methylpropanoyl-CoA:oxygen 2,3-oxidoreductase | O2 + 2 Isobutyryl-CoA -> 2 H2O + 2 Methacrylyl-CoA | cytosol | 1.3.99.2 | Maq22A_RS31865 and Maq22A_RS31650 and Maq22A_RS27920 and Maq22A_RS25475 and Maq22A_RS26230 | -
rxn10312_c0: isotetradecanoyl-lipoteichoic acid synthesis (n=24), linked, N-acetylglucosamine substituted | 24 UDP-N-acetylglucosamine + Isotetradecanoyllipoteichoic acid (n=24), linked, unsubstituted <-> 24 UDP + Isotetradecanoyllipoteichoic acid (n=24), linked, N-acetyl-D-glucosamine | cytosol | 2.7.8.- | Maq22A_RS18730 | -
rxn12239_c0: 4-hydroxy-benzyl-alcohol dehydrogenase | NAD + 4-Hydroxy-benzylalcohol -> NADH + H+ + p-Hydroxybenzaldehyde | cytosol | - | - | -
rxn12008_c0: rxn12008 | Isopentenyldiphosphate + all-trans-Heptaprenyl diphosphate -> PPi + H+ + Farnesylfarnesylgeraniol | cytosol | 2.5.1.- | - | -
rxn04675_c0: menaquinone biosynthesis protein-related | 2-Oxoglutarate + H+ + Isochorismate -> CO2 + Pyruvate + SHCHC | cytosol | 2.5.1.64, 4.1.1.71, 4.1.3.- | - | -
rxn00125_c0: S-Adenosyl-L-methionine hydrolase | H+ + 5-Methylthioadenosine + L-Homoserine -> H2O + S-Adenosyl-L-methionine | cytosol | 3.3.1.2 | - | -
rxn07438_c0: peptide-methionine:thioredoxin-disulfide S-oxidoreductase | H2O + trdox + Peptide-L-methionine <-> trdrd + Peptide-L-methionine (R)-S-oxide | cytosol | 1.8.4.12 | Maq22A_RS27975 | -
rxn09296_c0: hydrogen peroxide reductase (thioredoxin) | H2O2 + trdrd -> 2 H2O + trdox | cytosol | 1.11.1.- | Maq22A_RS25710 | -